D-xylose degradation V in an organism or community that the file does not name
Subsystem of GCA_040096145.1 (dienerlab/2026_strain_course), a genome-scale metabolic model of an organism or community that the file does not name. It holds 3 reactions and 12 genes.

reaction | equation | compartment | EC | gene rule | PMID
2,5-dioxopentanoate:NADP+ 5-oxidoreductase | H2O + NADP + 2,5-Dioxopentanoate ⇌ 2 H+ + NADPH + 2-Oxoglutarate | cytosol | 1.2.1.3 | JBBMFH010000007_1_132 or JBBMFH010000012_1_32 or JBBMFH010000012_1_91 or JBBMFH010000016_1_84 or JBBMFH010000017_1_39 or JBBMFH010000021_1_49 or JBBMFH010000024_1_24 or JBBMFH010000029_1_24 or JBBMFH010000029_1_8 or JBBMFH010000035_1_39 or JBBMFH010000042_1_10 | -
D-Xylonolactone lactonohydrolase | H2O + D-Xylonolactone → H+ + D-Xylonate | cytosol | 3.1.1.110 | - | -
D-Xylonate hydro-lyase | D-Xylonate → H2O + 2-Dehydro-3-deoxy-D-xylonate | cytosol | 4.2.1.82 | JBBMFH010000010_1_4 | -

Genes: JBBMFH010000007_1_132, JBBMFH010000012_1_32, JBBMFH010000012_1_91, JBBMFH010000016_1_84, JBBMFH010000017_1_39, JBBMFH010000021_1_49, JBBMFH010000024_1_24, JBBMFH010000029_1_24, JBBMFH010000029_1_8, JBBMFH010000035_1_39, JBBMFH010000042_1_10, JBBMFH010000010_1_4